Cardiolipin Biosynthesis CL(15:0/i-16:0/i-18:0/20:0) (SMP0279680)

Organism: Mus musculus
Category: Metabolite Pathway / Metabolic

Description:
Cardiolipin (CL) is an important component of the inner mitochondrial membrane where it constitutes about 20% of the total lipid composition. It is essential for the optimal function of numerous enzymes that are involved in mitochondrial energy metabolism (Wikipedia). Cardiolipin biosynthesis occurs mainly in the mitochondria, but there also exists an alternative synthesis route for CDP-diacylglycerol that takes place in the endoplasmic reticulum. This second route may supplement this pathway. All membrane-localized enzymes are coloured dark green in the image. First, dihydroxyacetone phosphate (or glycerone phosphate) from glycolysis is used by the cytosolic enzyme glycerol-3-phosphate dehydrogenase [NAD(+)] to synthesize sn-glycerol 3-phosphate. Second, the mitochondrial outer membrane enzyme glycerol-3-phosphate acyltransferase esterifies an acyl-group to the sn-1 position of sn-glycerol 3-phosphate to form 1-acyl-sn-glycerol 3-phosphate (lysophosphatidic acid or LPA). Third, the enzyme 1-acyl-sn-glycerol-3-phosphate acyltransferase converts LPA into phosphatidic acid (PA or 1,2-diacyl-sn-glycerol 3-phosphate) by esterifying an acyl-group to the sn-2 position of the glycerol backbone. PA is then transferred to the inner mitochondrial membrane to continue cardiolipin synthesis. Fourth, magnesium-dependent phosphatidate cytidylyltransferase catalyzes the conversion of PA into CDP-diacylglycerol. Fifth, CDP-diacylglycerol--glycerol-3-phosphate 3-phosphatidyltransferase synthesizes phosphatidylglycerophosphate (PGP). Sixth, phosphatidylglycerophosphatase and protein-tyrosine phosphatase dephosphorylates PGP to form phosphatidylglycerol (PG). Last, cardiolipin synthase catalyzes the synthesis of cardiolipin by transferring a phosphatidyl group from a second CDP-diacylglycerol to PG. It requires a divalent metal cation cofactor.

References:
PMID 3027100, PMID 3755721, PMID 3015943, PMID 1721057, PMID 16682971, PMID 16141072